A KEGG organism pathway
Organism: Pseudoalteromonas sp. LC2018020214 (Prokaryotes > Bacteria > other Gammaproteobacteria > Pseudoalteromonas)
Genes are placed on KEGG's reference pathway by orthology. The organism may not use every step.

Interactions and regulation (reference wiring, genes placed by orthology)
  Key: -> activation, -| inhibition, => induced expression, =| repressed expression, --- binding, -+- dissociation, ..> indirect effect, -/- lost interaction, ... state change.
  JG479_16600 [nagZ] -| JG479_16070 [blaI] (indirect effect)
  JG479_04895 [ampC] -| beta-Lactam antibiotics
  beta-Lactam antibiotics -| JG479_01775 [mrcA]; mrdA; JG479_03120 [ftsI]; the complex of JG479_04060 [acrB]/JG479_18105 [acrB] + JG479_04065 [acrA]/JG479_18110 [acrA] + tolC group (tolC, JG479_13165 [oprM], JG479_13365 [oprM], JG479_18100 [oprM])
  beta-Lactam antibiotics -> JG479_12170 [ampG] (indirect effect)
  beta-Lactam antibiotics -> JG479_16075 [blaR1]
  JG479_16075 [blaR1] -| JG479_16070 [blaI]
  JG479_12170 [ampG] -> JG479_16600 [nagZ] (indirect effect)
  JG479_08960 [bla2] -| beta-Lactam antibiotics

Genes
  JG479_12170: MFS transporter [K08218]
  JG479_16600: glycoside hydrolase family 3 C-terminal domain-containing protein [K01207; EC 3.2.1.52]
  JG479_04895: beta-lactamase family protein [K01467; EC 3.5.2.6]
  JG479_16075: M56 family metallopeptidase [K02172]
  JG479_16070: BlaI/MecI/CopY family transcriptional regulator [K02171]
  JG479_04065: efflux RND transporter periplasmic adaptor subunit [K03585]
  JG479_18110: efflux RND transporter periplasmic adaptor subunit [K03585]
  JG479_04060: efflux RND transporter permease subunit [K18138]
  JG479_18105: efflux RND transporter permease subunit [K18138]
  JG479_13165: TolC family protein [K18139]
  JG479_13365: TolC family protein [K18139]
  JG479_18100: efflux transporter outer membrane subunit [K18139]
  tolC (JG479_13870): (GenBank) outer membrane channel protein TolC [K12340]
  JG479_01775: PBP1A family penicillin-binding protein [K05366; EC 2.4.99.28, 3.4.16.4]
  mrdA (JG479_10945): (GenBank) penicillin-binding protein 2 [K05515; EC 3.4.16.4]
  JG479_03120: peptidoglycan glycosyltransferase FtsI [K03587; EC 3.4.16.4]
  JG479_08960: MBL fold metallo-hydrolase [K17837; EC 3.5.2.6]

This pathway is beta-Lactam resistance - Pseudoalteromonas sp. LC2018020214.
KEGG pathway pslc01501
Class: Human Diseases > Drug resistance: antimicrobial
